De Novo Triacylglycerol Biosynthesis TG(18:0/14:1(9Z)/18:3(9Z,12Z,15Z)) (SMP0152291)

Organism: Bos taurus
Category: Metabolite Pathway / Metabolic
Propagated by homology from SMP0018413

Description:
A triglyceride (TG, triacylglycerol, TAG, or triacylglyceride) is an ester derived from glycerol and three fatty acids. Triglycerides are the main constituents of body fat in humans and other animals, as well as vegetable fat. They are also present in the blood to enable the bidirectional transference of adipose fat and blood glucose from the liver, and are a major component of human skin oils. (Wikipedia) De novo biosynthesis of triglycerides is also known as the phosphatidic acid pathway, and it is mainly associated with the liver and adipose tissue. All membrane-localized enzymes are coloured dark green in the image. First, dihydroxyacetone phosphate (or glycerone phosphate) from glycolysis is used by the cytosolic enzyme glycerol-3-phosphate dehydrogenase [NAD(+)] to synthesize sn-glycerol 3-phosphate. Second, the mitochondrial outer membrane enzyme glycerol-3-phosphate acyltransferase esterifies an acyl-group to the sn-1 position of sn-glycerol 3-phosphate to form 1-acyl-sn-glycerol 3-phosphate (lysophosphatidic acid or LPA). The next three steps are localized to the endoplasmic reticulum membrane. The enzyme 1-acyl-sn-glycerol-3-phosphate acyltransferase converts LPA into phosphatidic acid (1,2-diacyl-sn-glycerol 3-phosphate) by esterifying an acyl-group to the sn-2 position of the glycerol backbone. Next, magnesium-dependent phosphatidate phosphatase catalyzes the conversion of phosphatidic acid into diacylglycerol. Last, the enzyme diacylglycerol O-acyltransferase synthesizes triacylglycerol from diacylglycerol and a fatty acyl-CoA.

Proteins:
Glycerol-3-phosphate dehydrogenase [NAD(+)], cytoplasmic (GPD1, Q5EA88)

Metabolites:
Coenzyme A; DG(18:0/14:1(9Z)/0:0); Dihydroxyacetone phosphate; Glycerol 3-phosphate; Hydrogen Ion; LysoPA(18:0/0:0); Myristoleoyl-CoA; NAD; NADH; PA(18:0/14:1(9Z)); Phosphate; Stearoyl-CoA; TG(18:0/14:1(9Z)/18:3(9Z,12Z,15Z)); Water; α-Linolenoyl-CoA

Reactions among these elements:
1. Dihydroxyacetone phosphate + NADH => Glycerol 3-phosphate + NAD; catalyst: Glycerol-3-phosphate dehydrogenase [NAD(+)], cytoplasmic (GPD1)
2. Stearoyl-CoA + Glycerol 3-phosphate => Coenzyme A + LysoPA(18:0/0:0); catalyst: Glycerol-3-phosphate acyltransferase (GNPAT), glycerol-3-phosphate acyltransferase
3. LysoPA(18:0/0:0) + Myristoleoyl-CoA => Coenzyme A + PA(18:0/14:1(9Z)); catalyst: 1-Acyl-sn-glycerol-3-phosphate acyltransferase
4. PA(18:0/14:1(9Z)) + Water => DG(18:0/14:1(9Z)/0:0) + Phosphate; catalyst: Phosphatidate phosphatase
5. DG(18:0/14:1(9Z)/0:0) + α-Linolenoyl-CoA => TG(18:0/14:1(9Z)/18:3(9Z,12Z,15Z)) + Coenzyme A; catalyst: Diacylglycerol O-acyltransferase

References:
PMID 16305752, PMID 16276094, PMID 11860120, PMID 19393038, PMID 11827942, PMID 12077321